Galactose metabolism in Staphylococcus epidermidis VCU028
Subsystem of AGORA2 Staphylococcus epidermidis VCU028, a genome-scale metabolic model of Staphylococcus epidermidis VCU028, version 2.01. It holds 6 reactions and 11 genes.

reaction | equation | compartment | EC | gene rule | PMID
6-phospho-beta-galactosidase | H2O + Lactose 6-phosphate <-> 6-Phospho-D-galactose + beta D-glucose | cytosol | 3.2.1.85 | WP_002468893.1 or SEVCU028_RS07705 | -
galactose-6-phosphate isomerase | 6-Phospho-D-galactose <-> D-Tagatose 6-phosphate | cytosol | 5.3.1.26 | SEVCU028_RS07675 or SEVCU028_RS07680 | -
2-dehydro-3-deoxy-6-phosphogalactonate aldolase | 2-Dehydro-3-deoxy-D-galactonate 6-phosphate <-> Glyceraldehyde 3-phosphate + Pyruvate | cytosol | 4.1.2.21 | folB or SEVCU028_RS00925 or WP_002469211.1 | -
Tagatose-bisphosphate aldolase | D-Tagatose 1,6-biphosphate <-> Dihydroxyacetone phosphate + Glyceraldehyde 3-phosphate | cytosol | 4.1.2.40 | SEVCU028_RS07690 | -
UTP-Glucose-1-Phosphate Uridylyltransferase | D-Glucose 1-phosphate + H+ + UTP <-> Diphosphate + UDPglucose | cytosol | 2.7.7.9 | WP_001831553.1 or SEVCU028_RS04305 | -
UDPglucose 4-Epimerase | UDPglucose <-> UDP-D-galactose(2-) | cytosol | 5.1.3.2 | EQW00_RS11050 | -

Genes: WP_002468893.1, SEVCU028_RS07705, folB, SEVCU028_RS00925, WP_002469211.1, SEVCU028_RS07675, SEVCU028_RS07680, WP_001831553.1, SEVCU028_RS04305, SEVCU028_RS07690, EQW00_RS11050